Sulfur metabolism in Agrobacterium fabrum str. C58
Subsystem of KBase model GCF_000092025.1, a genome-scale metabolic model of Agrobacterium fabrum str. C58. It holds 4 reactions and 5 genes.
The model file names no subsystems; reactions are grouped by the subsystem or pathway that their identifiers have in BiGG, VMH, KEGG or MetaCyc, so a group may be only a fragment of its pathway.

1. AMP,sulfite:thioredoxin-disulfide oxidoreductase(adenosine-5'-phosphosulfate-forming), EC 1.8.4.10
   APS + trdrd → AMP + H+ + Sulfite + trdox  (cytosol)
   Genes: ATU_RS04025 [Atu0818]

2. hydrogen-sulfide:NADP+ oxidoreductase, EC 1.8.1.2, 1.8.2.2
   3 H2O + 3 NADP + H2S ⇌ 3 NADPH + 3 H+ + Sulfite  (cytosol)
   Genes: ATU_RS00700 [Atu0146] and ATU_RS07175 [Atu1456]

3. adenosine 3',5'-bisphosphate,sulfite:oxidized-thioredoxin oxidoreductase (3'-phosphoadenosine-5'-phosphosulfate -forming), EC 1.8.4.8
   3-phosphoadenylylsulfate + trdrd → Adenosine 3-5-bisphosphate + H+ + Sulfite + trdox  (cytosol)
   Genes: ATU_RS04025 [Atu0818]

4. FMNH2-dependent monooxygenase (methanesulfonate), EC 1.14.14.34
   O2 + FMNH2 + methanesulfonate → H2O + FMN + Formaldehyde + H+ + Sulfite  (cytosol)
   Genes: ssuD [Atu3426] and ATU_RS15875 [Atu3430]

Genes: ATU_RS04025, ssuD, ATU_RS15875, ATU_RS00700, ATU_RS07175